iCN718 strain model 470.2122: ARG transport
Organism: Acinetobacter baumannii strain 470.2122
3 reactions and 1 gene.

1. L arganine reversible transport via proton symport (ARGt2r)
   L-Arginine [extracellular space] + H+ [extracellular space] -> L-Arginine [cytosol] + H+ [cytosol]

2. L-arginine transport via ABC system (ARGabc), EC 3.6.3.21
   L-Arginine [extracellular space] + ATP C10H12N5O13P3 [cytosol] + H2O [cytosol] -> ADP C10H12N5O10P2 [cytosol] + L-Arginine [cytosol] + H+ [cytosol] + Phosphate [cytosol]

3. Arginine/ornithine antiporter (ARGORNt7)
   L-Arginine [extracellular space] + Ornithine [cytosol] -> L-Arginine [cytosol] + Ornithine [extracellular space]
   Genes: ABAYE2872